Sphingolipid metabolism in Fibrella aestuarina BUZ 2
Subsystem of Path2Models BMID000000142780, a genome-scale metabolic model of Fibrella aestuarina BUZ 2. It holds 4 reactions and 4 genes.
The model assigns no subsystems; reactions are grouped by the KEGG pathway of their KEGG reaction, so a group may be only a fragment of its pathway. Arrows are two-way because the pipeline did not curate directions.

1. R06519 (MNXR60170_i), EC 1.14.-.-
   AH2 + dioxygen + N-acyl-sphinganine <-> N-acylsphingosine + 2 H2O + an oxidized electron acceptor  (intracellular)
   Genes: FAES_4403

2. D-Glucosyl-N-acylsphingosine glucohydrolase (MNXR14480_i), EC 3.2.1.45, 3.2.1.62
   H2O + beta-D-glucosyl-(1<->1)-ceramide <-> N-acylsphingosine + D-glucopyranose  (intracellular)
   Genes: FAES_2215

3. UDP-glucose:N-acylsphingosine D-glucosyltransferase (MNXR56950_i), EC 2.4.1.80
   H(+) + UDP + beta-D-glucosyl-(1<->1)-ceramide <-> N-acylsphingosine + UDP-D-glucose(2-)  (intracellular)
   Genes: FAES_2215

4. Digalactosylceramide galactohydrolase (MNXR54757_i), EC 3.2.1.22
   H2O + lactosyl-N-acylsphingosine <-> D-galactosyl-N-acylsphingosine + D-galactopyranose  (intracellular)
   Genes: FAES_0887 or FAES_2384

Genes: FAES_4403, FAES_0887, FAES_2384, FAES_2215